One subsystem of Path2Models BMID000000142217, a genome-scale metabolic model of Bifidobacterium animalis subsp. animalis (strain ATCC 25527 / DSM 20104 / JCM 1190 / R101-8): 7 reactions and 6 genes.
The model assigns no subsystems; reactions are grouped by the KEGG pathway of their KEGG reaction, so a group may be only a fragment of its pathway. Arrows are two-way because the pipeline did not curate directions.

- CO(2) + 3-Oxostearoyl-[acp] + holo-[acyl-carrier protein] ⇌ carboxyacetyl-[acyl-carrier protein] + palmitoyl-[acyl-carrier protein] in the intracellular. R07762 (EC 2.3.1.179, 2.3.1.199, 2.3.1.41), encoded by BANAN_01650. KEGG R07762.
- H(+) + 3-Oxostearoyl-[acp] + NADPH ⇌ 3-Hydroxyoctadecanoyl-[acp] + NADP(+) in the intracellular. R07763 (EC 1.1.1.100), encoded by BANAN_01650. KEGG R07763.
- H2O + (2E)-Octadecenoyl-[acp] ⇌ 3-Hydroxyoctadecanoyl-[acp] in the intracellular. R07764 (EC 4.2.1.134), encoded by BANAN_01650. KEGG R07764.
- H(+) + NADH(2-) + (2E)-Octadecenoyl-[acp] ⇌ Octadecanoyl-[acyl-carrier protein] + NAD(+) in the intracellular. R07765 (EC 1.3.1.93), encoded by BANAN_01650. KEGG R07765.
- H2O + stearoyl-CoA(4-) ⇌ H(+) + CoA + stearate in the intracellular. Stearoyl-CoA hydrolase (EC 3.1.2.2, 3.1.2.20), encoded by BANAN_02560. KEGG R08174.
- H2O + oleoyl-CoA(4-) ⇌ H(+) + CoA + oleate in the intracellular. Oleoyl-CoA hydrolase (EC 3.1.2.-, 3.1.2.2, 3.1.2.20), encoded by BANAN_02560. KEGG R08176.
- H2O + palmitoyl-CoA ⇌ H(+) + palmitate + CoA in the intracellular. Palmitoyl-CoA hydrolase (EC 3.1.2.2, 3.1.2.22), encoded by BANAN_02560 or BANAN_03385 or BANAN_03800 or BANAN_04510 or BANAN_06805. KEGG R01274.

Genes: BANAN_01650, BANAN_02560, BANAN_03385, BANAN_03800, BANAN_04510, BANAN_06805

Subsystem: Biosynthesis of unsaturated fatty acids